Terpenoid backbone biosynthesis in Dechloromonas aromatica (strain RCB)
Subsystem of Path2Models BMID000000141399, a genome-scale metabolic model of Dechloromonas aromatica (strain RCB). It holds 18 reactions and 25 genes.
The model assigns no subsystems; reactions are grouped by the KEGG pathway of their KEGG reaction, so a group may be only a fragment of its pathway. Arrows are two-way because the pipeline did not curate directions.

reaction | equation | compartment | EC | gene rule | PMID
Acetyl-CoA:acetyl-CoA C-acetyltransferase | CoA + acetoacetyl-CoA(4-) ⇌ 2 acetyl-CoA(4-) | intracellular | 2.3.1.16, 2.3.1.9 | Daro_0098 or Daro_1545 or Daro_3022 | -
1-Deoxy-D-xylulose-5-phosphate pyruvate-lyase (carboxylating) | H(+) + pyruvate + D-glyceraldehyde 3-phosphate ⇌ CO(2) + 1-deoxy-D-xylulose 5-phosphate(2-) | intracellular | 2.2.1.7 | Daro_3061 or MetaCyc_GI5B_3134_MONOMER | -
1-Deoxy-D-xylulose-5-phosphate isomeroreductase | H(+) + NADPH + 1-deoxy-D-xylulose 5-phosphate(2-) ⇌ 2-C-methyl-D-erythritol 4-phosphate(2-) + NADP(+) | intracellular | 1.1.1.267 | Daro_1748 or MetaCyc_GI5B_1802_MONOMER | -
CTP: 2-C-Methyl-D-erythritol 4-phosphate cytidylyltransferase | H(+) + diphosphate(3-) + 4-CDP-2-C-methyl-D-erythritol(2-) ⇌ H(+) + 2-C-methyl-D-erythritol 4-phosphate(2-) + CTP(3-) | intracellular | 2.7.7.60 | Daro_1973 or MetaCyc_GI5B_2030_MONOMER | -
dimethyallyl diphosphate:NADP+ oxidoreductase | Dimethylallyl diphosphate + H2O + NADP(+) ⇌ H(+) + NADPH + 1-hydroxy-2-methyl-2-(E)-butenyl 4-diphosphate | intracellular | 1.17.1.2 | Daro_3043 or MetaCyc_GI5B_3116_MONOMER | -
(E)-4-hydroxy-3-methylbut-2-en-1-yl-diphosphate:oxidized ferredoxin oxidoreductase (hydrating) | H(+) + 2-C-methyl-D-erythritol 2,4-cyclic diphosphate(2-) + 2 reduced ferredoxin ⇌ 2 oxidized ferredoxin + H2O + 1-hydroxy-2-methyl-2-(E)-butenyl 4-diphosphate | intracellular | 1.17.7.1 | Daro_2985 or MetaCyc_GI5B_3058_MONOMER | -
R08210 | Dimethylallyl diphosphate + H2O + NAD(+) ⇌ H(+) + NADH(2-) + 1-hydroxy-2-methyl-2-(E)-butenyl 4-diphosphate | intracellular | 1.17.1.2 | Daro_3043 | -
isopentenyl-diphosphate:NAD(P)+ oxidoreductase | H2O + NADP(+) + Isopentenyl diphosphate ⇌ H(+) + NADPH + 1-hydroxy-2-methyl-2-(E)-butenyl 4-diphosphate | intracellular | 1.17.1.2 | Daro_3043 or MetaCyc_GI5B_3116_MONOMER | -
isopentenyl-diphosphate:NAD+ oxidoreductase | H2O + NAD(+) + Isopentenyl diphosphate ⇌ H(+) + NADH(2-) + 1-hydroxy-2-methyl-2-(E)-butenyl 4-diphosphate | intracellular | 1.17.1.2 | Daro_3043 | -
ATP:4-(Cytidine 5'-diphospho)-2-C-methyl-D-erythritol 2-phosphotransferase | H(+) + 4-CDP-2-C-methyl-D-erythritol 2-phosphate + ADP ⇌ 4-CDP-2-C-methyl-D-erythritol(2-) + ATP | intracellular | 2.7.1.148 | Daro_3729 or MetaCyc_GI5B_3805_MONOMER | -
2-Phospho-4-(cytidine 5'-diphospho)-2-C-methyl-D-erythritol CMP-lyase (cyclizing) | 4-CDP-2-C-methyl-D-erythritol 2-phosphate ⇌ 2-C-methyl-D-erythritol 2,4-cyclic diphosphate(2-) + CMP | intracellular | 4.6.1.12 | Daro_1974 or MetaCyc_GI5B_2031_MONOMER | -
CAAX protease | H2O + S-Farnesyl protein ⇌ a peptide + Protein C-terminal S-farnesyl-L-cysteine | intracellular | 3.4.22.-, 3.4.24.84 | Daro_3002 | -
Isopentenyl-diphosphate delta3-delta2-isomerase | Dimethylallyl diphosphate ⇌ Isopentenyl diphosphate | intracellular | 5.3.3.2 | - | -
GPPSYN-RXN | Dimethylallyl diphosphate + Isopentenyl diphosphate ⇌ Geranyl diphosphate + diphosphate(3-) | intracellular | 2.5.1.1, 2.5.1.10, 2.5.1.29 | Daro_3060 | -
Geranyl-diphosphate:isopentenyl-diphosphate geranyltrans-transferase | Geranyl diphosphate + Isopentenyl diphosphate ⇌ diphosphate(3-) + Farnesyl diphosphate | intracellular | 2.5.1.1, 2.5.1.10, 2.5.1.29 | Daro_3060 or MetaCyc_GI5B_3133_MONOMER | -
(2E,6E)-farnesyl-diphosphate:isopentenyl-diphosphate cistransferase (adding 8 isopentenyl units) | Farnesyl diphosphate + 8 Isopentenyl diphosphate ⇌ 8 diphosphate(3-) + Undecaprenyl diphosphate | intracellular | 2.5.1.31 | Daro_1746 or MetaCyc_GI5B_1800_MONOMER | -
(2E,6E)-farnesyl-diphosphate:isopentenyl-diphosphate farnesyltranstransferase (adding 4 isopentenyl units) | Farnesyl diphosphate + 4 Isopentenyl diphosphate ⇌ 4 diphosphate(3-) + all-trans-Heptaprenyl diphosphate | intracellular | 2.5.1.30 | Daro_0068 or MetaCyc_GI5B_74_MONOMER | -
(2E,6E)-farnesyl-diphosphate:isopentenyl-diphosphate farnesyltranstransferase (adding 5 isopentenyl units) | Farnesyl diphosphate + 5 Isopentenyl diphosphate ⇌ 5 diphosphate(3-) + all-trans-Octaprenyl diphosphate | intracellular | 2.5.1.90 | Daro_0658 | -

Genes: Daro_0098, Daro_1545, Daro_3022, Daro_3061, MetaCyc_GI5B_3134_MONOMER, Daro_1748, MetaCyc_GI5B_1802_MONOMER, Daro_1973, MetaCyc_GI5B_2030_MONOMER, Daro_3729, MetaCyc_GI5B_3805_MONOMER, Daro_1974, MetaCyc_GI5B_2031_MONOMER, Daro_2985, MetaCyc_GI5B_3058_MONOMER, Daro_3043, MetaCyc_GI5B_3116_MONOMER, Daro_3060, MetaCyc_GI5B_3133_MONOMER, Daro_1746, MetaCyc_GI5B_1800_MONOMER, Daro_0068, MetaCyc_GI5B_74_MONOMER, Daro_0658, Daro_3002